modelPP_BGL (edkerk/pcSecYeastSpecies): Reactions with no subsystem (part 10 of 122)
Organism: Komagataella phaffii GS115
18080 reactions and 849 genes.

- H2O + L-Histidinol phosphate → Phosphate + L-Histidinol in the cytoplasm. histidinol-phosphatase, encoded by PAS_chr1-1_0397.
- NAD+ + L-Histidinol → H+ + NADH + L-Histidinal in the cytoplasm. histidinol dehydrogenase (step 1), encoded by PAS_chr1-4_0160.
- H2O + NAD+ + L-Histidinal → 2 H+ + NADH + L-Histidine in the cytoplasm. histidinol dehydrogenase (step 2), encoded by PAS_chr1-4_0160.
- ADP + Reduced thioredoxin → H2O + dADP + Oxidized thioredoxin in the cytoplasm. ribonucleoside-diphosphate reductase (ADP), encoded by PAS_chr1-1_0282 and PAS_chr4_0197.
- ADP + Reduced thioredoxin → H2O + dADP + Oxidized thioredoxin in the cytoplasm. ribonucleoside-diphosphate reductase (ADP), encoded by PAS_chr2-1_0209.
- ADP + Reduced thioredoxin → H2O + dADP + Oxidized thioredoxin in the cytoplasm. ribonucleoside-diphosphate reductase (ADP), encoded by PAS_chr1-1_0282.
- GDP + Reduced thioredoxin → H2O + dGDP + Oxidized thioredoxin in the cytoplasm. ribonucleoside-diphosphate reductase (GDP), encoded by PAS_chr1-1_0282 and PAS_chr4_0197.
- GDP + Reduced thioredoxin → H2O + dGDP + Oxidized thioredoxin in the cytoplasm. ribonucleoside-diphosphate reductase (GDP), encoded by PAS_chr2-1_0209.
- GDP + Reduced thioredoxin → H2O + dGDP + Oxidized thioredoxin in the cytoplasm. ribonucleoside-diphosphate reductase (GDP), encoded by PAS_chr1-1_0282.
- UDP + Reduced thioredoxin → H2O + Oxidized thioredoxin + dUDP in the cytoplasm. ribonucleoside-diphosphate reductase (UDP), encoded by PAS_chr4_0284.
- UDP + Reduced thioredoxin → H2O + Oxidized thioredoxin + dUDP in the cytoplasm. ribonucleoside-diphosphate reductase (UDP), encoded by PAS_chr1-1_0282 and PAS_chr4_0197.
- H2O + Dehydrodolichol diphosphate → Diphosphate + Dehydrodolichol in the cytoplasm. Dehydrodolichol-PP phosphatase, encoded by PAS_chr1-1_0498.
- 13 Isopentenyl diphosphate + Farnesyl diphosphate → 13 Diphosphate + Dehydrodolichol diphosphate in the cytoplasm. Farnesyl diphosphate:Isopentenyl diphosphate farnesyl cistransferase, encoded by PAS_chr1-1_0424.
- 2 Isopentenyl diphosphate + Geranylgeranyl diphosphate → 2 Diphosphate + all-trans-Hexaprenyl diphosphate in the cytoplasm. Coq1, encoded by PAS_chr3_0291.
- 2 Isopentenyl diphosphate + Geranylgeranyl diphosphate → 2 Diphosphate + all-trans-Hexaprenyl diphosphate in the cytoplasm. Coq1, encoded by PAS_chr4_0819.
- Isopentenyl diphosphate + Dimethylallyl diphosphate → Diphosphate + Geranyl diphosphate in the cytoplasm. dimethylallyltranstransferase, encoded by PAS_chr1-4_0314.
- Isopentenyl diphosphate + Geranyl diphosphate → Diphosphate + Farnesyl diphosphate in the cytoplasm. geranyltranstransferase, encoded by PAS_chr1-4_0314.
- Isopentenyl diphosphate + Farnesyl diphosphate → Diphosphate + Geranylgeranyl diphosphate in the cytoplasm. farnesyltranstransferase, encoded by PAS_chr3_1007.
- H+ + NADPH + 2 Farnesyl diphosphate → 2 Diphosphate + NADP + Squalene in the cytoplasm. Squalene synthase, encoded by PAS_chr3_0317.
- Isopentenyl diphosphate + Geranyl diphosphate → Diphosphate + Farnesyl diphosphate in the cytoplasm. geranyltranstransferase, encoded by PAS_chr3_1007.
- Isopentenyl diphosphate + Dimethylallyl diphosphate → Diphosphate + Geranyl diphosphate in the cytoplasm. dimethylallyltranstransferase, encoded by PAS_chr3_1007.
- Isopentenyl diphosphate → Dimethylallyl diphosphate in the cytoplasm. isopentenyl-diphosphate D-isomerase, encoded by PAS_chr1-4_0429.
- Dimethylallyl diphosphate + tRNA → Diphosphate + tRNA containing 6-isopentenyladenosine in the cytoplasm. delta2-isopentenyl-diphosphate:tRNA isopentenyltransferase, encoded by PAS_chr1-3_0185.
- Dimethylallyl diphosphate → Isopentenyl diphosphate in the cytoplasm. isopentenyl-diphosphate D-isomerase, encoded by PAS_chr1-4_0429.
- GTP + (R)-Mevalonate → H+ + GDP + (R)-5-Phosphomevalonate in the cytoplasm. mevalonate kinase (gtp), encoded by PAS_chr1-3_0187.
- 2 NADP + CoA + (R)-Mevalonate → 2 H+ + 2 NADPH + Hydroxymethylglutaryl-CoA in the cytoplasm. Hydroxymethylglutaryl CoA reductase, encoded by PAS_chr2-2_0230.
- H+ + CoA + Hydroxymethylglutaryl-CoA → H2O + Acetyl-CoA + Acetoacetyl-CoA in the cytoplasm. Hydroxymethylglutaryl CoA synthase, encoded by PAS_chr2-1_0191.
- ATP + (R)-Mevalonate → H+ + ADP + (R)-5-Phosphomevalonate in the cytoplasm. mevalonate kinase (atp), encoded by PAS_chr1-3_0187.
- H2O + NADP + Succinate semialdehyde → 2 H+ + NADPH + Succinate in the cytoplasm. succinate-semialdehyde dehydrogenase (NADP), encoded by PAS_chr1-3_0024.
- 2 H+ + NADH + 1-Pyrroline-5-carboxylate → NAD+ + L-Proline in the cytoplasm. pyrroline-5-carboxylate reductase (m), encoded by PAS_chr4_0398.
- H+ + NADPH + L-Glutamate 5-phosphate → Phosphate + NADP + L-Glutamate 5-semialdehyde in the cytoplasm. glutamate-5-semialdehyde dehydrogenase, encoded by PAS_chr4_0665.
- ATP + 2-(Formamido)-N1-(5-phospho-D-ribosyl)acetamidine → Phosphate + ADP + 5-amino-1-(5-phospho-D-ribosyl)imidazole in the cytoplasm. phosphoribosylaminoimidazole synthase, encoded by PAS_chr3_0770.
- H+ + Indolepyruvate → CO2 + Indole-3-acetaldehyde in the cytoplasm. Indole-3-pyruvate decarboxylase, encoded by PAS_chr3_0188.
- H2O + NADP + Indole-3-acetaldehyde → 2 H+ + NADPH + Indole-3-acetate in the cytoplasm. aldehyde dehydrogenase (indole-3-acetaldehyde, NADP), encoded by PAS_chr2-1_0506.
- H2O + NADP + Indole-3-acetaldehyde → 2 H+ + NADPH + Indole-3-acetate in the cytoplasm. aldehyde dehydrogenase (indole-3-acetaldehyde, NADP), encoded by PAS_chr3_0987.
- H2O + NADP + Indole-3-acetaldehyde → 2 H+ + NADPH + Indole-3-acetate in the cytoplasm. aldehyde dehydrogenase (indole-3-acetaldehyde, NADP), encoded by PAS_chr4_0043.
- H2O + NADP + Indole-3-acetaldehyde → 2 H+ + NADPH + Indole-3-acetate in the cytoplasm. aldehyde dehydrogenase (indole-3-acetaldehyde, NADP), encoded by PAS_chr4_0470.
- CO2 + Indole-3-acetaldehyde → H+ + Indolepyruvate in the cytoplasm. Indole-3-pyruvate decarboxylase, encoded by PAS_chr3_0188.
- H+ + Indolepyruvate → CO2 + Indole-3-acetaldehyde in the cytoplasm. Indole-3-pyruvate decarboxylase, encoded by PAS_chr3_0095.
- CO2 + Indole-3-acetaldehyde → H+ + Indolepyruvate in the cytoplasm. Indole-3-pyruvate decarboxylase, encoded by PAS_chr3_0095.
- H+ + NADH + Indole-3-acetaldehyde → NAD+ + Indole-3-ethanol in the cytoplasm. aldehyde dehydrogenase (tryptophol, NAD), encoded by PAS_chr2-1_0472.
- H+ + NADH + Indole-3-acetaldehyde → NAD+ + Indole-3-ethanol in the cytoplasm. aldehyde dehydrogenase (tryptophol, NAD), encoded by PAS_chr3_1028.
- H2O + O-Phospho-4-hydroxy-L-threonine → Phosphate + 4-Hydroxy-L-threonine in the cytoplasm. 4-Hydroxy-L-threonine synthase, encoded by PAS_chr2-1_0269.
- H2O + CoA → 2 H+ + Pantetheine 4'-phosphate + Adenosine 3',5'-bisphosphate in the mitochondrion. acyl carrier Protein synthase, mitochondrial, no gene assigned.
- H2O + 2',3'-Cyclic AMP → H+ + AMP 2'-phosphate in the cytoplasm. Cyclic phosphodiesterase, no gene assigned.
- H2O + Pectin → D-Galacturonate in the extracellular. Pectin hydrolase, no gene assigned.
- H2O + Oxygen + D-Alanine → Ammonium + Pyruvate + H2O2 in the cytoplasm. D-alanine oxidase, no gene assigned.
- ATP + L-Glutamine + tRNA(Gln) → Diphosphate + AMP + L-Glutaminyl-tRNA(Gln) in the mitochondrion. Glutaminyl-tRNA synthetase, no gene assigned.
- methylisocitrate ⇌ H2O + (Z)-But-2-ene-1,2,3-tricarboxylate in the mitochondrion. 2-methylisocitrate dehydratase, no gene assigned.
- H2O + NAD+ → 2 H+ + AMP + Nicotinamide D-ribonucleotide in the mitochondrion. NAD diphosphatase, no gene assigned.
- H+ + ATP + Nicotinamide D-ribonucleotide → Diphosphate + NAD+ in the mitochondrion. nicotinamide-nucleotide adenylyltransferase, mitochondrial, encoded by PAS_chr1-4_0181.
- ATP + Nicotinate D-ribonucleoside → H+ + ADP + Nicotinate D-ribonucleotide in the mitochondrion. NICRNS, no gene assigned.
- H+ + ATP + Nicotinate D-ribonucleotide → Diphosphate + Deamino-NAD+ in the mitochondrion. nicotinate-nucleotide adenylyltransferase, mitochondrial, encoded by PAS_chr1-4_0181.
- H2O + ATP + Deamino-NAD+ + L-Glutamine → Diphosphate + H+ + NAD+ + AMP + L-Glutamate in the mitochondrion. NAD synthase (glutamine-hydrolysing), no gene assigned.
- Pyruvate + L-Glutamate → 2-Oxoglutarate + L-Alanine in the mitochondrion. L-alanine transaminase, mitochondrial, encoded by PAS_chr3_0482.
- H+ + 2-Oxoglutarate + Lipoamide → CO2 + S-Succinyldihydrolipoamide in the mitochondrion. oxoglutarate dehydrogenase (lipoamide), encoded by PAS_chr2-1_0089.
- CO2 + S-Succinyldihydrolipoamide → H+ + 2-Oxoglutarate + Lipoamide in the mitochondrion. oxoglutarate dehydrogenase (lipoamide), encoded by PAS_chr2-1_0089.
- H+ + 2-Oxoglutarate + Lipoamide → CO2 + S-Succinyldihydrolipoamide in the mitochondrion. oxoglutarate dehydrogenase (lipoamide), encoded by PAS_chr2-2_0048.
- CO2 + S-Succinyldihydrolipoamide → H+ + 2-Oxoglutarate + Lipoamide in the mitochondrion. oxoglutarate dehydrogenase (lipoamide), encoded by PAS_chr2-2_0048.
- H+ + 2-Oxoglutarate + Lipoamide → CO2 + S-Succinyldihydrolipoamide in the mitochondrion. oxoglutarate dehydrogenase (lipoamide), encoded by PAS_chr1-3_0094.
- CO2 + S-Succinyldihydrolipoamide → H+ + 2-Oxoglutarate + Lipoamide in the mitochondrion. oxoglutarate dehydrogenase (lipoamide), encoded by PAS_chr1-3_0094.
- 2-Oxoglutarate + L-Alanine → Pyruvate + L-Glutamate in the mitochondrion. L-alanine transaminase, mitochondrial, encoded by PAS_chr3_0482.
- L-Glutamate + (S)-3-Methyl-2-oxopentanoate → 2-Oxoglutarate + L-Isoleucine in the mitochondrion. isoleucine transaminase, mitochondrial, encoded by PAS_chr4_0248.
- 2-Oxoglutarate + L-erythro-4-Hydroxyglutamate → L-Glutamate + 4-Hydroxy-2-oxoglutarate in the mitochondrion. L-erythro-4-Hydroxyglutamate:2-oxoglutarate aminotransferase, mitochondrial, encoded by PAS_chr1-1_0200.
- L-Glutamate + 4-Methyl-2-oxopentanoate → 2-Oxoglutarate + L-Leucine in the mitochondrion. leucine transaminase, mitochondrial, encoded by PAS_chr4_0248.
- 2-Oxoglutarate + L-Isoleucine → L-Glutamate + (S)-3-Methyl-2-oxopentanoate in the mitochondrion. isoleucine transaminase, mitochondrial, encoded by PAS_chr4_0248.
- 3 H+ + Thiamine diphosphate + (S)-3-Methyl-2-oxopentanoate → CO2 + 2-Methyl-1-hydroxybutyl-ThPP in the mitochondrion. 3-methyl-2-oxobutanoate dehydrogenase, no gene assigned.
- Lipoamide + 2-Methyl-1-hydroxybutyl-ThPP → 2 H+ + Thiamine diphosphate + [Dihydrolipoyllysine-residue (2-methylpropanoyl)transferase] S-(2-methylbutanoyl)dihydrolipoyllysine in the mitochondrion. 3-methyl-2-oxobutanoate dehydrogenase (2-methylpropanoyl-transferring), no gene assigned.
- CoA + [Dihydrolipoyllysine-residue (2-methylpropanoyl)transferase] S-(2-methylbutanoyl)dihydrolipoyllysine → Dihydrolipoamide + (S)-2-Methylbutanoyl-CoA in the mitochondrion. (S)-2-methylbutanoyl-CoA:enzyme N6-(dihydrolipoyl)lysine S-(2-methylbutanoyl)transferase, no gene assigned.
- NAD+ + (S)-2-Methylbutanoyl-CoA → H+ + NADH + 2-Methylbut-2-enoyl-CoA in the mitochondrion. (S)-2-methylbutanoyl-CoA:acceptor 2,3-oxidoreductase, no gene assigned.
- NAD+ + Dihydrolipoamide → H+ + NADH + Lipoamide in the mitochondrion. glycine-cleavage complex (lipoamide), mitochondrial, encoded by PAS_FragB_0053.
- Lipoamide + 2-Methyl-1-hydroxypropyl-ThPP → H+ + Thiamine diphosphate + [Dihydrolipoyllysine-residue (2-methylpropanoyl)transferase] S-(2-methylpropanoyl)dihydrolipoyllysine in the mitochondrion. 3-Methyl-2-oxobutanoate:lipoamide oxidoreductase(decarboxylating and acceptor-2-methylpropanoylating), no gene assigned.
- CoA + [Dihydrolipoyllysine-residue (2-methylpropanoyl)transferase] S-(2-methylpropanoyl)dihydrolipoyllysine → Dihydrolipoamide + 2-Methylpropanoyl-CoA in the mitochondrion. 3-Methyl-2-oxobutanoate:lipoamide oxidoreductase(decarboxylating and acceptor-2-methylpropanoylating), no gene assigned.
- NAD+ + Dihydrolipoamide → H+ + NADH + Lipoamide in the mitochondrion. glycine-cleavage complex (lipoamide), mitochondrial, encoded by PAS_chr2-2_0048.
- Lipoamide + 3-Methyl-1-hydroxybutyl-ThPP → 2 H+ + Thiamine diphosphate + [Dihydrolipoyllysine-residue (2-methylpropanoyl)transferase] S-(3-methylbutanoyl)dihydrolipoyllysine in the mitochondrion. 3-methyl-2-oxobutanoate dehydrogenase, no gene assigned.
- CoA + [Dihydrolipoyllysine-residue (2-methylpropanoyl)transferase] S-(3-methylbutanoyl)dihydrolipoyllysine → Dihydrolipoamide + 3-Methylbutanoyl-CoA in the mitochondrion. 3-methylbutanoyl-CoA:enzyme N6-(dihydrolipoyl)lysine S-(3-methylbutanoyl)transferase, no gene assigned.
- NAD+ + Dihydrolipoamide → H+ + NADH + Lipoamide in the mitochondrion. glycine-cleavage complex (lipoamide), mitochondrial, encoded by PAS_chr2-2_0492.
- H+ + Glycine + Lipoamide → CO2 + S-aminomethyldihydrolipoamide in the mitochondrion. glycine-cleavage complex (lipoamide), mitochondrial, encoded by PAS_FragB_0053.
- CO2 + S-aminomethyldihydrolipoamide → H+ + Glycine + Lipoamide in the mitochondrion. glycine-cleavage complex (lipoamide), mitochondrial, encoded by PAS_FragB_0053.
- H+ + Glycine + Lipoamide → CO2 + S-aminomethyldihydrolipoamide in the mitochondrion. glycine-cleavage complex (lipoamide), mitochondrial, encoded by PAS_chr2-2_0048.
- CO2 + S-aminomethyldihydrolipoamide → H+ + Glycine + Lipoamide in the mitochondrion. glycine-cleavage complex (lipoamide), mitochondrial, encoded by PAS_chr2-2_0048.
- H+ + Glycine + Lipoamide → CO2 + S-aminomethyldihydrolipoamide in the mitochondrion. glycine-cleavage complex (lipoamide), mitochondrial, encoded by PAS_chr2-2_0492.
- CO2 + S-aminomethyldihydrolipoamide → H+ + Glycine + Lipoamide in the mitochondrion. glycine-cleavage complex (lipoamide), mitochondrial, encoded by PAS_chr2-2_0492.
- H+ + Glycine + Lipoamide → CO2 + S-aminomethyldihydrolipoamide in the mitochondrion. glycine-cleavage complex (lipoamide), mitochondrial, encoded by PAS_FragB_0009.
- CO2 + S-aminomethyldihydrolipoamide → H+ + Glycine + Lipoamide in the mitochondrion. glycine-cleavage complex (lipoamide), mitochondrial, encoded by PAS_FragB_0009.
- NAD+ + Glycine + Tetrahydrofolate → CO2 + NADH + 5,10-Methylenetetrahydrofolate + Ammonium in the mitochondrion. glycine cleavage system, mitochondrial, encoded by PAS_FragB_0053.
- H2O + Glycine + 5,10-Methylenetetrahydrofolate → Tetrahydrofolate + L-Serine in the mitochondrion. glycine hydroxymethyltransferase, reversible, mitochondrial, encoded by PAS_chr4_0587.
- L-Serine + CDP-diacylglycerol → H+ + CMP + phosphatidylserine, yeast-specific in the mitochondrion. phosphatidylserine synthase, yeast-specific, mitochondrial, encoded by PAS_chr1-1_0420.
- H+ + phosphatidylserine, yeast-specific → CO2 + phosphatidylethanolamine, yeast-specific in the mitochondrion. phosphatidylserine decarboxylase, yeast-specific, mitochondrial, encoded by PAS_chr1-4_0019.
- ATP + L-Serine + tRNA(Ser) → Diphosphate + AMP + L-Seryl-tRNA(Ser) in the mitochondrion. Seryl-tRNA synthetase, encoded by PAS_chr1-4_0104.
- ATP + L-Serine + tRNA(Sec) → Diphosphate + AMP + L-Seryl-tRNA(Sec) in the mitochondrion. L-serine:tRNASec ligase (AMP-forming), encoded by PAS_chr1-4_0104.
- Tetrahydrofolate + L-Serine → H2O + Glycine + 5,10-Methylenetetrahydrofolate in the mitochondrion. glycine hydroxymethyltransferase, reversible, mitochondrial, encoded by PAS_chr4_0587.
- NAD+ + Glycine + Tetrahydrofolate → CO2 + NADH + 5,10-Methylenetetrahydrofolate + Ammonium in the mitochondrion. glycine cleavage system, mitochondrial, encoded by PAS_chr2-2_0048.
- NADP + 5,10-Methylenetetrahydrofolate → NADPH + 5,10-Methenyltetrahydrofolate in the mitochondrion. methylenetetrahydrofolate dehydrogenase (NADP), mitochondrial, encoded by PAS_chr1-4_0632.
- H2O + 5,10-Methenyltetrahydrofolate → H+ + 10-Formyltetrahydrofolate in the mitochondrion. methenyltetrahydrifikate cyclohydrolase, mitochondrial, encoded by PAS_chr1-4_0632.
- H2O + NADP + 10-Formyltetrahydrofolate → H+ + CO2 + NADPH + Tetrahydrofolate in the mitochondrion. formyltetrahydrofolate dehydrogenase, no gene assigned.
- NAD+ + Glycine + Tetrahydrofolate → CO2 + NADH + 5,10-Methylenetetrahydrofolate + Ammonium in the mitochondrion. glycine cleavage system, mitochondrial, encoded by PAS_chr2-2_0492.
- NAD+ + Glycine + Tetrahydrofolate → CO2 + NADH + 5,10-Methylenetetrahydrofolate + Ammonium in the mitochondrion. glycine cleavage system, mitochondrial, encoded by PAS_FragB_0009.
- ATP + Tetrahydrofolate + Formate → Phosphate + ADP + 10-Formyltetrahydrofolate in the mitochondrion. formate-tetrahydrofolate ligase, mitochondrial irreversible, encoded by PAS_chr1-4_0632.
- H+ + 10-Formyltetrahydrofolate → H2O + 5,10-Methenyltetrahydrofolate in the mitochondrion. methenyltetrahydrifikate cyclohydrolase, mitochondrial, encoded by PAS_chr1-4_0632.
- NADPH + 5,10-Methenyltetrahydrofolate → NADP + 5,10-Methylenetetrahydrofolate in the mitochondrion. methylenetetrahydrofolate dehydrogenase (NADP), mitochondrial, encoded by PAS_chr1-4_0632.
- H2O + 5,10-Methenyltetrahydrofolate → H+ + 5-Formyltetrahydrofolate in the mitochondrion. tetrahydrofolate aminomethyltransferase, mitochondrial, encoded by PAS_FragB_0053.
- ATP + 5-Formyltetrahydrofolate → Phosphate + ADP + 5,10-Methenyltetrahydrofolate in the mitochondrion. 5-formethyltetrahydrofolate cyclo-ligase, mitochondrial, encoded by PAS_chr4_0247.
- H2O + 5,10-Methenyltetrahydrofolate → H+ + 5-Formyltetrahydrofolate in the mitochondrion. tetrahydrofolate aminomethyltransferase, mitochondrial, encoded by PAS_chr2-2_0492.
- H2O + 5,10-Methenyltetrahydrofolate → H+ + 5-Formyltetrahydrofolate in the mitochondrion. tetrahydrofolate aminomethyltransferase, mitochondrial, encoded by PAS_FragB_0009.
- H2O + 5,10-Methenyltetrahydrofolate → H+ + 5-Formyltetrahydrofolate in the mitochondrion. tetrahydrofolate aminomethyltransferase, mitochondrial, encoded by PAS_chr1-4_0593 and PAS_chr2-2_0294.
- 10-Formyltetrahydrofolate + L-Methionyl-tRNA (Met) → H+ + Tetrahydrofolate + N-Formylmethionyl-tRNA in the mitochondrion. Methionyl-tRNA formyltransferase, mitochondrial, encoded by PAS_chr1-1_0212.
- Tetrahydrofolate + S-aminomethyldihydrolipoamide → 5,10-Methylenetetrahydrofolate + Ammonium + Dihydrolipoamide in the mitochondrion. glycine-cleavage system (lipoamide) irreversible, mitochondrial, encoded by PAS_FragB_0053.
- NAD+ + Dihydrolipoamide → H+ + NADH + Lipoamide in the mitochondrion. glycine-cleavage complex (lipoamide), mitochondrial, encoded by PAS_FragB_0009.
- H+ + NADH + Lipoamide → NAD+ + Dihydrolipoamide in the mitochondrion. glycine-cleavage complex (lipoamide), mitochondrial, encoded by PAS_FragB_0053.
- NAD+ + Dihydrolipoamide → H+ + NADH + Lipoamide in the mitochondrion. pyruvate dehydrogenase (dihydrolipoamide dehydrogenase), encoded by PAS_chr2-1_0089.
- H+ + NADH + Lipoamide → NAD+ + Dihydrolipoamide in the mitochondrion. glycine-cleavage complex (lipoamide), mitochondrial, encoded by PAS_chr2-2_0048.
- NAD+ + Dihydrolipoamide → H+ + NADH + Lipoamide in the mitochondrion. pyruvate dehydrogenase (dihydrolipoamide dehydrogenase), encoded by PAS_chr2-2_0048.
- H+ + NADH + Lipoamide → NAD+ + Dihydrolipoamide in the mitochondrion. glycine-cleavage complex (lipoamide), mitochondrial, encoded by PAS_chr2-2_0492.
- NAD+ + Dihydrolipoamide → H+ + NADH + Lipoamide in the mitochondrion. pyruvate dehydrogenase (dihydrolipoamide dehydrogenase), encoded by PAS_chr1-3_0094.
- H+ + NADH + Lipoamide → NAD+ + Dihydrolipoamide in the mitochondrion. glycine-cleavage complex (lipoamide), mitochondrial, encoded by PAS_FragB_0009.
- 2-(alpha-Hydroxyethyl)thiamine diphosphate + Lipoamide → H+ + Thiamine diphosphate + [Dihydrolipoyllysine-residue acetyltransferase] S-acetyldihydrolipoyllysine in the mitochondrion. pyruvate dehydrogenase (lipoamide), encoded by PAS_chr1-1_0050 and PAS_chr1-1_0202 and PAS_chr1-4_0593 and PAS_chr2-2_0294 and PAS_chr1-4_0254.
- H+ + CoA + [Dihydrolipoyllysine-residue acetyltransferase] S-acetyldihydrolipoyllysine → Acetyl-CoA + Dihydrolipoamide in the mitochondrion. pyruvate dehydrogenase (dihydrolipoamide) reversible, encoded by PAS_chr1-1_0050 and PAS_chr1-1_0202 and PAS_chr1-4_0593 and PAS_chr2-2_0294 and PAS_chr1-4_0254.
- 2 Acetyl-CoA → CoA + Acetoacetyl-CoA in the mitochondrion. acetyl-CoA C-acetyltransferase, mitochondrial, encoded by PAS_chr1-4_0304.
- H2O + Acetyl-CoA + Acetoacetyl-CoA → H+ + CoA + Hydroxymethylglutaryl-CoA in the mitochondrion. Hydroxymethylglutaryl CoA synthase, mitochondrial, encoded by PAS_chr2-1_0191.
- H+ + CoA + Hydroxymethylglutaryl-CoA → H2O + Acetyl-CoA + Acetoacetyl-CoA in the mitochondrion. Hydroxymethylglutaryl CoA synthase, mitochondrial, encoded by PAS_chr2-1_0191.
- H2O + Acetyl-CoA + 3-Methyl-2-oxobutanoate → H+ + CoA + 3-Carboxy-3-hydroxy-4-methylpentanoate in the mitochondrion. 2-isopropylmalate synthase, mitochondrial, encoded by PAS_chr2-1_0415.
- H2O + Acetyl-CoA → H+ + CoA + Acetate in the mitochondrion. acetyl-CoA hydrolase, mitochondrial (irreversible), encoded by PAS_chr3_0253.
- ATP + CoA + Acetate → Diphosphate + AMP + Acetyl-CoA in the mitochondrion. acetyl-CoA synthetase, encoded by PAS_chr2-1_0767.
- Acetyl-CoA + L-Homoserine → CoA + O-Acetyl-L-homoserine in the mitochondrion. homoserine O-trans-acetylase, encoded by PAS_chr2-1_0383.
- CoA + O-Acetyl-L-homoserine → Acetyl-CoA + L-Homoserine in the mitochondrion. homoserine O-trans-acetylase, encoded by PAS_chr2-1_0383.
- Acetyl-CoA + L-Glutamate → H+ + CoA + N-Acetyl-L-glutamate in the mitochondrion. N-acteylglutamate synthase, mitochondrial, encoded by PAS_chr1-4_0215.
- ATP + N-Acetyl-L-glutamate → ADP + N-Acetyl-L-glutamyl 5-phosphate in the mitochondrion. acetylglutamate kinase, mitochondrial, encoded by PAS_chr2-1_0168.
- H+ + NADPH + N-Acetyl-L-glutamyl 5-phosphate → Phosphate + NADP + N-Acetyl-L-glutamate 5-semialdehyde in the mitochondrion. N-acetyl-g-glutamyl-phosphate reductase, irreversible, mitochondrial, encoded by PAS_chr2-1_0168.
- L-Glutamate + N-Acetyl-L-glutamate 5-semialdehyde → 2-Oxoglutarate + N-Acetylornithine in the mitochondrion. acteylornithine transaminase, irreversible, mitochondrial, encoded by PAS_chr4_0645.
- L-Glutamate + N-Acetylornithine → N-Acetyl-L-glutamate + Ornithine in the mitochondrion. ornithine transacetylase, irreversible, mitochondrial, encoded by PAS_chr3_0176.
- 2-Oxoglutarate + L-Leucine → L-Glutamate + 4-Methyl-2-oxopentanoate in the mitochondrion. leucine transaminase, mitochondrial, encoded by PAS_chr4_0248.
- 3 H+ + Thiamine diphosphate + 4-Methyl-2-oxopentanoate → CO2 + 3-Methyl-1-hydroxybutyl-ThPP in the mitochondrion. 3-methyl-2-oxobutanoate dehydrogenase, no gene assigned.
- L-Glutamate + 3-(4-Hydroxyphenyl)pyruvate → 2-Oxoglutarate + L-Tyrosine in the mitochondrion. tyrosine transaminase, irreversible (mitochondrial), encoded by PAS_chr1-1_0200.
- 2-Oxoglutarate + L-Valine → L-Glutamate + 3-Methyl-2-oxobutanoate in the mitochondrion. valine transaminase, mitochondiral, encoded by PAS_chr4_0248.
- 2 H+ + Thiamine diphosphate + 3-Methyl-2-oxobutanoate → CO2 + 2-Methyl-1-hydroxypropyl-ThPP in the mitochondrion. 3-Methyl-2-oxobutanoate:lipoamide oxidoreductase(decarboxylating and acceptor-2-methylpropanoylating), no gene assigned.
- 2 H+ + NADH + L-Glutamate → H2O + NAD+ + L-Glutamate 5-semialdehyde in the mitochondrion. puta3, encoded by PAS_chr2-1_0853.
- L-Glutamate 5-semialdehyde ⇌ H2O + H+ + 1-Pyrroline-5-carboxylate in the mitochondrion. L-glutamate 5-semialdehyde dehydratase (spontaneous), no gene assigned.
- 2 H2O + NAD+ + 1-Pyrroline-5-carboxylate → H+ + NADH + L-Glutamate in the mitochondrion. 1-pyrroline-5-carboxylate dehydrogenase, mitochondrial, encoded by PAS_chr2-2_0496.
- 2 H+ + NADH + L-Glutamate → H2O + NAD+ + L-Glutamate 5-semialdehyde in the mitochondrion. puta3, encoded by PAS_chr4_0254.
- H2O + NADP + L-Glutamate 5-semialdehyde → 2 H+ + NADPH + L-Glutamate in the mitochondrion. D1-pyrroline-5-carboxylate dehydrogenase, mitochondrial, encoded by PAS_chr2-2_0496.
- Acetyl-CoA + L-Glutamate → H+ + CoA + N-Acetyl-L-glutamate in the mitochondrion. N-acteylglutamate synthase, mitochondrial, encoded by PAS_chr3_0176.
- L-Glutamate + Oxaloacetate → 2-Oxoglutarate + L-Aspartate in the mitochondrion. aspartate transaminase, encoded by PAS_chr1-1_0200.
- 5 H+ + Thiamine diphosphate + 2-Oxoglutarate → CO2 + 3-Carboxy-1-hydroxypropyl-ThPP in the mitochondrion. 2-Oxogluterate dehydrogenase, encoded by PAS_chr2-1_0089.
- 3-Carboxy-1-hydroxypropyl-ThPP + Lipoamide → 4 H+ + Thiamine diphosphate + S-Succinyldihydrolipoamide in the mitochondrion. 2-Oxogluterate dehydrogenase, encoded by PAS_chr2-1_0089.
- CoA + S-Succinyldihydrolipoamide → Succinyl-CoA + Dihydrolipoamide in the mitochondrion. oxoglutarate dehydrogenase (dihydrolipoamide S-succinyltransferase), encoded by PAS_chr2-1_0089.
- H+ + Succinyl-CoA + Glycine → CO2 + CoA + 5-Aminolevulinate in the mitochondrion. 5-aminolevulinate synthase, encoded by PAS_chr2-1_0716.
- Phosphate + ADP + Succinyl-CoA → ATP + CoA + Succinate in the mitochondrion. Succinate--CoA ligase (ADP-forming), encoded by PAS_chr2-2_0407 and PAS_chr3_0831.
- Ubiquinone-6 + Succinate → Ubiquinol-6 + Fumarate in the mitochondrion. succinate dehydrogenase (ubiquinone-6), mitochondrial, encoded by PAS_chr2-2_0283 and PAS_chr3_1111 and PAS_chr1-4_0487 and PAS_chr4_0733.
- Ubiquinol-6 + Fumarate → Ubiquinone-6 + Succinate in the mitochondrion. succinate dehydrogenase (ubiquinone-6), mitochondrial, encoded by PAS_chr2-2_0283 and PAS_chr3_1111 and PAS_chr1-4_0487 and PAS_chr4_0733.
- Succinate + FAD → Fumarate + FADH2 in the mitochondrion. succinate dehydrogenase, encoded by PAS_chr3_0225.
- H2O + Fumarate → L-Malate in the mitochondrion. fumarase, mitochondrial, encoded by PAS_chr3_0647.
- NADP + L-Malate → Pyruvate + CO2 + NADPH in the mitochondrion. malic enzyme (NADP), mitochondrial, encoded by PAS_chr3_0181.
- H+ + Thiamine diphosphate + Pyruvate → CO2 + 2-(alpha-Hydroxyethyl)thiamine diphosphate in the mitochondrion. pyruvate dehydrogenase (lipoamide), encoded by PAS_chr1-1_0050 and PAS_chr1-1_0202 and PAS_chr1-4_0593 and PAS_chr2-2_0294 and PAS_chr1-4_0254.
- Pyruvate + 2-(alpha-Hydroxyethyl)thiamine diphosphate → Thiamine diphosphate + (S)-2-Acetolactate in the mitochondrion. 2-Acetolactate pyruvate-lyase (carboxylating), encoded by PAS_chr2-1_0864.
- H+ + NADPH + (S)-2-Acetolactate → NADP + 2,3-Dihydroxy-3-methylbutanoate in the mitochondrion. acetohydroxy acid isomeroreductase, mitochondrial, encoded by PAS_chr1-1_0432.
- 2,3-Dihydroxy-3-methylbutanoate → H2O + 3-Methyl-2-oxobutanoate in the mitochondrion. dihydroxy-acid dehydratase (2,3-dihydroxy-3-methylbutanoate), encoded by PAS_chr1-4_0458.
- 2,3-Dihydroxy-3-methylbutanoate → H2O + 3-Methyl-2-oxobutanoate in the mitochondrion. dihydroxy-acid dehydratase (2,3-dihydroxy-3-methylbutanoate), mitochondrial, encoded by PAS_chr1-4_0458.
- Pyruvate + 2-(alpha-Hydroxyethyl)thiamine diphosphate → Thiamine diphosphate + (S)-2-Acetolactate in the mitochondrion. 2-Acetolactate pyruvate-lyase (carboxylating), encoded by PAS_chr4_0228.
- 2-(alpha-Hydroxyethyl)thiamine diphosphate + 2-Oxobutanoate → Thiamine diphosphate + (S)-2-Aceto-2-hydroxybutanoate in the mitochondrion. (S)-2-Aceto-2-hydroxybutanoate pyruvate-lyase (carboxylating), encoded by PAS_chr2-1_0864.
- (S)-2-Aceto-2-hydroxybutanoate → (R)-3-Hydroxy-3-methyl-2-oxopentanoate in the mitochondrion. (R)-2,3-Dihydroxy-3-methylpentanoate:NADP+ oxidoreductase, encoded by PAS_chr1-1_0432.
- H+ + NADPH + (R)-3-Hydroxy-3-methyl-2-oxopentanoate → NADP + (R)-2,3-Dihydroxy-3-methylpentanoate in the mitochondrion. (R)-2,3-Dihydroxy-3-methylpentanoate:NADP+ oxidoreductase, encoded by PAS_chr1-1_0432.
- (R)-2,3-Dihydroxy-3-methylpentanoate → H2O + (S)-3-Methyl-2-oxopentanoate in the mitochondrion. dihydroxy-acid dehydratase (2,3-dihydroxy-3-methylpentanoate), mitochondrial, encoded by PAS_chr1-4_0458.
- 2-(alpha-Hydroxyethyl)thiamine diphosphate + 2-Oxobutanoate → Thiamine diphosphate + (S)-2-Aceto-2-hydroxybutanoate in the mitochondrion. (S)-2-Aceto-2-hydroxybutanoate pyruvate-lyase (carboxylating), encoded by PAS_chr4_0228.
- H+ + 2 Pyruvate → CO2 + (S)-2-Acetolactate in the mitochondrion. acetolactate synthase, mitochondrial, encoded by PAS_chr4_0228 and PAS_chr2-1_0864.
- L-Malate → H2O + Fumarate in the mitochondrion. fumarase, mitochondrial, encoded by PAS_chr3_0647.
- Fumarate + FADH2 → Succinate + FAD in the mitochondrion. succinate dehydrogenase, encoded by PAS_chr3_0225.
- ATP + CoA + Succinate → Phosphate + ADP + Succinyl-CoA in the mitochondrion. Succinate--CoA ligase (ADP-forming), encoded by PAS_chr2-2_0407 and PAS_chr3_0831.
- NAD+ + L-Malate → H+ + NADH + Oxaloacetate in the mitochondrion. malate dehydrogenase, mitochondrial, encoded by PAS_chr2-1_0238.
- H2O + Acetyl-CoA + Oxaloacetate → H+ + CoA + Citrate in the mitochondrion. citrate synthase, encoded by PAS_chr1-1_0475.
- Citrate → Isocitrate in the mitochondrion. Aconitate hydratase, encoded by PAS_chr1-3_0104.
- NAD+ + Isocitrate → CO2 + NADH + 2-Oxoglutarate in the mitochondrion. Isocitrate dehydrogenase (NAD+), encoded by PAS_chr2-1_0120 and PAS_chr4_0580.
- 2-Oxoglutarate + L-Aspartate → L-Glutamate + Oxaloacetate in the mitochondrion. aspartate transaminase, encoded by PAS_chr1-1_0200.
- ATP + L-Glutamate + tRNA (Glu) → Diphosphate + AMP + L-Glutamyl-tRNA(Glu) in the mitochondrion. glutamyl-tRNA synthetase, mitochondrial, encoded by PAS_chr1-1_0241.
- H+ + NADH + Oxaloacetate → NAD+ + L-Malate in the mitochondrion. malate dehydrogenase, mitochondrial, encoded by PAS_chr2-1_0238.
- NAD+ + L-Malate → Pyruvate + CO2 + NADH in the mitochondrion. malic enzyme (NAD), mitochondrial, encoded by PAS_chr3_0181.
- H2O + Oxaloacetate + Propanoyl-CoA → H+ + CoA + 2-Methylcitrate in the mitochondrion. 2-methylcitrate synthase, encoded by PAS_chr1-1_0475.
- 2-Methylcitrate → H2O + (Z)-But-2-ene-1,2,3-tricarboxylate in the mitochondrion. 2-methylcitrate dehydratase, encoded by PAS_chr3_0510.
- H2O + Acetyl-CoA + 2-Oxoglutarate → H+ + CoA + Homocitrate in the mitochondrion. homocitrate synthase, encoded by PAS_chr1-4_0421.
- Homocitrate → H2O + But-1-ene-1,2,4-tricarboxylate in the mitochondrion. 2-methylcitrate dehydratase, mitochondrial, encoded by PAS_chr4_0795.
- H2O + But-1-ene-1,2,4-tricarboxylate → Homoisocitrate in the mitochondrion. homoacontinate hydratase, mitochondrial, encoded by PAS_chr4_0795.
- NAD+ + Homoisocitrate → H+ + NADH + Oxaloglutarate in the mitochondrion. homoisocitrate dehydrogenase, encoded by PAS_chr2-2_0168.
- H+ + NADH + Oxaloglutarate → NAD+ + Homoisocitrate in the mitochondrion. homoisocitrate dehydrogenase, encoded by PAS_chr2-2_0168.
- Homoisocitrate → H2O + But-1-ene-1,2,4-tricarboxylate in the mitochondrion. homoacontinate hydratase, mitochondrial, encoded by PAS_chr4_0795.
- H2O + But-1-ene-1,2,4-tricarboxylate → Homocitrate in the mitochondrion. 2-methylcitrate dehydratase, mitochondrial, encoded by PAS_chr4_0795.
- H2O + Acetyl-CoA + 2-Oxoglutarate → H+ + CoA + Homocitrate in the mitochondrion. homocitrate synthase, encoded by PAS_chr1-1_0313.
- NADP + Isocitrate → CO2 + NADPH + 2-Oxoglutarate in the mitochondrion. Isocitrate dehydrogenase (NADP+), encoded by PAS_chr1-1_0233.
- NAD+ + Isocitrate → H+ + NADH + Oxalosuccinate in the mitochondrion. Isocitrate:NADP+ oxidoreductase, encoded by PAS_chr2-1_0120 and PAS_chr4_0580.
- H+ + Oxalosuccinate → CO2 + 2-Oxoglutarate in the mitochondrion. oxalosuccinate carboxy-lyase (2-oxoglutarate-forming), encoded by PAS_chr2-1_0120 and PAS_chr4_0580.
- Isocitrate → Citrate in the mitochondrion. Aconitate hydratase, encoded by PAS_chr1-3_0104.
- Citrate → Isocitrate in the mitochondrion. Aconitate hydratase, encoded by PAS_chr3_0659.
- Isocitrate → Citrate in the mitochondrion. Aconitate hydratase, encoded by PAS_chr3_0659.
- CoA + S-Succinyldihydrolipoamide → Succinyl-CoA + Dihydrolipoamide in the mitochondrion. oxoglutarate dehydrogenase (dihydrolipoamide S-succinyltransferase), encoded by PAS_chr2-2_0048.
- CoA + S-Succinyldihydrolipoamide → Succinyl-CoA + Dihydrolipoamide in the mitochondrion. oxoglutarate dehydrogenase (dihydrolipoamide S-succinyltransferase), encoded by PAS_chr1-3_0094.
- ATP + L-Aspartate + tRNA(Asp) → Diphosphate + AMP + L-Aspartyl-tRNA(Asp) in the mitochondrion. Aspartyl-tRNA synthetase, mitochondrial, encoded by PAS_chr4_0101.
- H2O + NAD+ + L-Glutamate 5-semialdehyde → 2 H+ + NADH + L-Glutamate in the mitochondrion. puta3, encoded by PAS_chr2-1_0853.
- H2O + NAD+ + L-Glutamate 5-semialdehyde → 2 H+ + NADH + L-Glutamate in the mitochondrion. puta3, encoded by PAS_chr4_0254.
- ATP + L-Tyrosine + tRNA(Tyr) → Diphosphate + AMP + L-Tyrosyl-tRNA(Tyr) in the mitochondrion. tyrosyl-tRNA synthetase, mitochondrial, encoded by PAS_chr3_1110.
- Acetyl-CoA + acyl carrier protein → CoA + Acetyl-ACP in the mitochondrion. Acetyl-CoA ACP transacylase, encoded by PAS_chr3_0631.
- H+ + Acetyl-ACP + Malonyl-[acyl-carrier protein] → CO2 + acyl carrier protein + Acetoacetyl-[acp] in the mitochondrion. beta-ketoacyl-ACP synthase, encoded by PAS_chr4_0511.
- Acetyl-CoA + acyl carrier protein → CoA + Acetyl-ACP in the mitochondrion. Acetyl-CoA ACP transacylase, encoded by PAS_chr3_1119.
- CoA + Acetyl-ACP → Acetyl-CoA + acyl carrier protein in the mitochondrion. Acetyl-CoA ACP transacylase, encoded by PAS_chr3_0631.
- Acetyl-CoA + acyl carrier protein → CoA + Acetyl-ACP in the mitochondrion. Acetyl-CoA ACP transacylase, encoded by PAS_chr2-1_0856.
- CoA + Acetyl-ACP → Acetyl-CoA + acyl carrier protein in the mitochondrion. Acetyl-CoA ACP transacylase, encoded by PAS_chr3_1119.
- Acetyl-CoA + acyl carrier protein → CoA + Acetyl-ACP in the mitochondrion. Acetyl-CoA ACP transacylase, encoded by PAS_chr2-1_0224.
- CoA + Acetyl-ACP → Acetyl-CoA + acyl carrier protein in the mitochondrion. Acetyl-CoA ACP transacylase, encoded by PAS_chr2-1_0856.
- Acetyl-CoA + acyl carrier protein → CoA + Acetyl-ACP in the mitochondrion. Acetyl-CoA ACP transacylase, encoded by PAS_chr4_0311.
- CoA + Acetyl-ACP → Acetyl-CoA + acyl carrier protein in the mitochondrion. Acetyl-CoA ACP transacylase, encoded by PAS_chr2-1_0224.
- Acetyl-CoA + acyl carrier protein → CoA + Acetyl-ACP in the mitochondrion. Acetyl-CoA ACP transacylase, encoded by PAS_chr4_0511.
- CoA + Acetyl-ACP → Acetyl-CoA + acyl carrier protein in the mitochondrion. Acetyl-CoA ACP transacylase, encoded by PAS_chr4_0311.
- Malonyl-CoA + acyl carrier protein → CoA + Malonyl-[acyl-carrier protein] in the mitochondrion. Malonyl-CoA-ACP transacylase, mitochondrial, encoded by PAS_chr3_0631.
- H+ + Malonyl-[acyl-carrier protein] + Octanoyl-ACP → CO2 + acyl carrier protein + 3-Oxodecanoyl-[acp] in the mitochondrion. 3-oxoacyl-[acyl-carrier-protein] synthase (n-C10:0), encoded by PAS_chr4_0511.
- H+ + NADPH + 3-Oxodecanoyl-[acp] → NADP + (3R)-3-Hydroxydecanoyl-[acyl-carrier protein] in the mitochondrion. 3-oxoacyl-[acyl-carrier-protein] reductase (n-C10:0), encoded by PAS_chr2-1_0520.
- (3R)-3-Hydroxydecanoyl-[acyl-carrier protein] → H2O + trans-Dec-2-enoyl-[acp] in the mitochondrion. 3-hydroxyacyl-[acyl-carrier-protein] dehydratase (n-C10:0), encoded by PAS_chr3_0631.
- H+ + NADPH + trans-Dec-2-enoyl-[acp] → NADP + Decanoyl-ACP in the mitochondrion. enoyl-[acyl-carrier-protein] reductase (NADPH) (n-C10:0), encoded by PAS_chr4_0780.
- H+ + Malonyl-[acyl-carrier protein] + Decanoyl-ACP → CO2 + acyl carrier protein + 3-Oxododecanoyl-[acp] in the mitochondrion. 3-oxoacyl-[acyl-carrier-protein] synthase (n-C12:0), encoded by PAS_chr4_0511.
- H+ + NADPH + 3-Oxododecanoyl-[acp] → NADP + (R)-3-Hydroxydodecanoyl-[acp] in the mitochondrion. 3-oxoacyl-[acyl-carrier-protein] reductase (n-C12:0), encoded by PAS_chr2-1_0520.
- (R)-3-Hydroxydodecanoyl-[acp] → H2O + trans-Dodec-2-enoyl-[acp] in the mitochondrion. 3-hydroxyacyl-[acyl-carrier-protein] dehydratase (n-C12:0), encoded by PAS_chr3_0631.
- H+ + NADPH + trans-Dodec-2-enoyl-[acp] → NADP + Dodecanoyl-ACP in the mitochondrion. enoyl-[acyl-carrier-protein] reductase (NADPH) (n-C12:0), encoded by PAS_chr4_0780.
- H+ + Malonyl-[acyl-carrier protein] + Dodecanoyl-ACP → CO2 + acyl carrier protein + 3-Oxotetradecanoyl-[acp] in the mitochondrion. 3-oxoacyl-[acyl-carrier-protein] synthase (n-C14:0), encoded by PAS_chr4_0511.
- H+ + NADPH + 3-Oxotetradecanoyl-[acp] → NADP + (3R)-3-Hydroxytetradecanoyl-[acyl-carrier protein] in the mitochondrion. 3-oxoacyl-[acyl-carrier-protein] reductase (n-C14:0), encoded by PAS_chr2-1_0520.
- (3R)-3-Hydroxytetradecanoyl-[acyl-carrier protein] → H2O + trans-Tetradec-2-enoyl-[acp] in the mitochondrion. 3-hydroxyacyl-[acyl-carrier-protein] dehydratase (n-C14:0), encoded by PAS_chr3_0631.
- H+ + NADPH + trans-Tetradec-2-enoyl-[acp] → NADP + Myristoyl-ACP in the mitochondrion. enoyl-[acyl-carrier-protein] reductase (NADPH) (n-C14:0), encoded by PAS_chr4_0780.
- H+ + Malonyl-[acyl-carrier protein] + Myristoyl-ACP → CO2 + acyl carrier protein + 3-Oxohexadecanoyl-[acp] in the mitochondrion. 3-oxoacyl-[acyl-carrier-protein] synthase (n-C16:0), encoded by PAS_chr4_0511.
- H+ + NADPH + 3-Oxohexadecanoyl-[acp] → NADP + (3R)-3-Hydroxypalmitoyl-[acyl-carrier protein] in the mitochondrion. 3-oxoacyl-[acyl-carrier-protein] reductase (n-C16:0), encoded by PAS_chr2-1_0520.
- (3R)-3-Hydroxypalmitoyl-[acyl-carrier protein] → H2O + trans-Hexadec-2-enoyl-[acp] in the mitochondrion. 3-hydroxyacyl-[acyl-carrier-protein] dehydratase (n-C16:0), encoded by PAS_chr3_0631.
- H+ + NADPH + trans-Hexadec-2-enoyl-[acp] → NADP + Palmitoyl-ACP in the mitochondrion. enoyl-[acyl-carrier-protein] reductase (NADPH) (n-C16:0), encoded by PAS_chr4_0780.
- H+ + Malonyl-[acyl-carrier protein] + Palmitoyl-ACP → CO2 + acyl carrier protein + 3-Oxostearoyl-[acp] in the mitochondrion. 3-oxoacyl-[acyl-carrier-protein] synthase (n-C18:0), encoded by PAS_chr4_0511.
- H+ + NADPH + 3-Oxostearoyl-[acp] → NADP + 3-Hydroxyoctadecanoyl-[acp] in the mitochondrion. 3-oxoacyl-[acyl-carrier-protein] reductase (n-C18:0), encoded by PAS_chr2-1_0520.